# De Novo Triacylglycerol Biosynthesis TG(14:0/22:4(7Z,10Z,13Z,16Z)/18:3(6Z,9Z,12Z)) (SMP0016723, PW017598)

Organism: Homo sapiens
Category: Metabolic

## Reactions
1. NADH + Dihydroxyacetone phosphate + Hydrogen Ion => NAD + Glycerol 3-phosphate; catalysed by Glycerol-3-phosphate dehydrogenase [NAD(+)], cytoplasmic (GPD1)
2. Tetradecanoyl-CoA + Glycerol 3-phosphate => Coenzyme A + LPA(14:0/0:0); catalysed by Glycerol-3-phosphate acyltransferase 1, mitochondrial (GPAM)
3. LPA(14:0/0:0) + Adrenoyl-CoA => Coenzyme A + PA(14:0/22:4(7Z,10Z,13Z,16Z)); catalysed by 1-acyl-sn-glycerol-3-phosphate acyltransferase alpha (AGPAT1)
4. Water + PA(14:0/22:4(7Z,10Z,13Z,16Z)) => DG(14:0/22:4(7Z,10Z,13Z,16Z)/0:0) + Phosphate; catalysed by Phosphatidate phosphatase LPIN1 (LPIN1)
5. DG(14:0/22:4(7Z,10Z,13Z,16Z)/0:0) + gamma-Linolenoyl-CoA => Coenzyme A + TG(14:0/22:4(7Z,10Z,13Z,16Z)/18:3(6Z,9Z,12Z)); catalysed by Diacylglycerol O-acyltransferase 1 (DGAT1)

## Linked pathways
Glycolysis via Dihydroxyacetone phosphate

## Proteins
Glycerol-3-phosphate acyltransferase 1, mitochondrial (GPAM, Q9HCL2); Glycerol-3-phosphate dehydrogenase [NAD(+)], cytoplasmic (GPD1, P21695); 1-acyl-sn-glycerol-3-phosphate acyltransferase alpha (AGPAT1, Q99943); Diacylglycerol O-acyltransferase 1 (DGAT1, O75907); Phosphatidate phosphatase LPIN1 (LPIN1, Q14693)

## Metabolites
Adrenoyl-CoA; Coenzyme A; DG(14:0/22:4(7Z,10Z,13Z,16Z)/0:0); Dihydroxyacetone phosphate; Glycerol 3-phosphate; Hydrogen Ion; LPA(14:0/0:0); NAD; NADH; PA(14:0/22:4(7Z,10Z,13Z,16Z)); Phosphate; TG(14:0/22:4(7Z,10Z,13Z,16Z)/18:3(6Z,9Z,12Z)); Tetradecanoyl-CoA; Water; gamma-Linolenoyl-CoA

## Summary
A triglyceride (TG, triacylglycerol, TAG, or triacylglyceride) is an ester derived from glycerol and three fatty acids. Triglycerides are the main constituents of body fat in humans and other animals, as well as vegetable fat. They are also present in the blood to enable the bidirectional transference of adipose fat and blood glucose from the liver, and are a major component of human skin oils. (Wikipedia) De novo biosynthesis of triglycerides is also known as the phosphatidic acid pathway, and it is mainly associated with the liver and adipose tissue. All membrane-localized enzymes are coloured dark green in the image. First, dihydroxyacetone phosphate (or glycerone phosphate) from glycolysis is used by the cytosolic enzyme glycerol-3-phosphate dehydrogenase [NAD(+)] to synthesize sn-glycerol 3-phosphate. Second, the mitochondrial outer membrane enzyme glycerol-3-phosphate acyltransferase esterifies an acyl-group to the sn-1 position of sn-glycerol 3-phosphate to form 1-acyl-sn-glycerol 3-phosphate (lysophosphatidic acid or LPA). The next three steps are localized to the endoplasmic reticulum membrane. The enzyme 1-acyl-sn-glycerol-3-phosphate acyltransferase converts LPA into phosphatidic acid (1,2-diacyl-sn-glycerol 3-phosphate) by esterifying an acyl-group to the sn-2 position of the glycerol backbone. Next, magnesium-dependent phosphatidate phosphatase catalyzes the conversion of phosphatidic acid into diacylglycerol. Last, the enzyme diacylglycerol O-acyltransferase synthesizes triacylglycerol from diacylglycerol and a fatty acyl-CoA.

## References
PMID 18238778, PMID 21873652, PMID 16214399, PMID 8944226, PMID 24549054, PMID 7772607, PMID 14702039, PMID 17974005